A KEGG organism pathway
Organism: Mycobacterium tuberculosis F11 (Prokaryotes > Bacteria > Actinomycetota > Mycobacterium)
Projected from a reference pathway through KEGG orthologs, so not all of it need apply to this organism.

## Reaction sequence 1 (genes listed for only part of it)
1. D-Glucose 1-phosphate => UDP-glucose. UTP + D-Glucose 1-phosphate <=> Diphosphate + UDP-glucose (R00289, EC 2.7.7.9). Catalysed by UTP--glucose-1-phosphate uridylyltransferase: TBFG_11011.
2. UDP-glucose => Amylose. UDP-glucose + Amylose <=> UDP + Amylose (R00292, EC 2.4.1.11). Catalysed by glycogen synthase: TBFG_13048.
3. From the substrate of step 1: D-Glucose 1-phosphate => ADP-glucose. ATP + D-Glucose 1-phosphate <=> Diphosphate + ADP-glucose (R00948, EC 2.7.7.27). Catalysed by glucose-1-phosphate adenylyltransferase: TBFG_11237.
4. ADP-glucose => Amylose. Reaction R02421. No gene is listed for this step.
5. Amylose <=> Starch (R02110, EC 2.4.1.18). Catalysed by 1,4-alpha-glucan branching enzyme: TBFG_11358; 1,4-alpha-glucan branching enzyme: TBFG_13047.

## Reaction sequence 2 (genes listed for only part of it)
1. D-Glucose 1-phosphate => ADP-glucose. Reaction R00948 (TBFG_11237), as in step 3 of reaction sequence 1.
2. ADP-glucose => Amylose. Reaction R02421. No gene is listed for this step.
3. Amylose => Starch. Reaction R02110 (TBFG_11358, TBFG_13047), as in step 5 of reaction sequence 1.
4. Starch => Maltodextrin. Starch + n H2O <=> (n+1) Maltodextrin (R11261, EC 3.2.1.68). Catalysed by isoamylase: TBFG_11596.
5. Maltodextrin <=> 1-alpha-D-[(1->4)-alpha-D-Glucosyl](n-1)-alpha-D-glucopyranoside (R01824, EC 5.4.99.15). Catalysed by (1->4)-alpha-D-glucan 1-alpha-D-glucosylmutase: TBFG_11595.
6. 1-alpha-D-[(1->4)-alpha-D-Glucosyl](n-1)-alpha-D-glucopyranoside => alpha,alpha-Trehalose. 1-alpha-D-[(1->4)-alpha-D-Glucosyl](n-1)-alpha-D-glucopyranoside + H2O <=> alpha,alpha-Trehalose + Maltodextrin (R11256, EC 3.2.1.141). Catalysed by maltooligosyltrehalose trehalohydrolase: TBFG_11594.

## Reaction sequence 3
1. Starch => D-Glucose 1-phosphate. Starch + Orthophosphate <=> Amylose + D-Glucose 1-phosphate (R02111, EC 2.4.1.1). Catalysed by glycogen phosphorylase: TBFG_11360; 4-alpha-glucanotransferase: TBFG_11812.
2. D-Glucose 1-phosphate <=> D-Glucose 6-phosphate (R08639, EC 5.4.2.2). Catalysed by phosphoglucomutase: TBFG_13085.

## Further reactions
D-Glucose => D-Glucose 6-phosphate. ATP + D-Glucose <=> ADP + D-Glucose 6-phosphate (R00299, EC 2.7.1.2). Catalysed by glucokinase: TBFG_10663.
alpha,alpha-Trehalose => D-Glucose. alpha,alpha-Trehalose + H2O <=> 2 D-Glucose (R00010, EC 3.2.1.28). Catalysed by alpha,alpha-trehalase: TBFG_12430.
D-Glucose 6-phosphate <=> D-Fructose 6-phosphate (R00771, EC 5.3.1.9). Catalysed by glucose-6-phosphate isomerase: TBFG_10963.
UDP-glucose + D-Glucose 6-phosphate => alpha,alpha'-Trehalose 6-phosphate. UDP-glucose + alpha-D-Glucose 6-phosphate <=> UDP + alpha,alpha'-Trehalose 6-phosphate (R02737, EC 2.4.1.15). Catalysed by trehalose 6-phosphate synthase: TBFG_13524.
alpha,alpha'-Trehalose 6-phosphate => alpha,alpha-Trehalose. alpha,alpha'-Trehalose 6-phosphate + H2O <=> alpha,alpha-Trehalose + Orthophosphate (R02778, EC 3.1.3.12). Catalysed by trehalose 6-phosphate phosphatase: TBFG_13408.
D-Glucose 1-phosphate + ADP-glucose => alpha-Maltose 1-phosphate. ADP-glucose + D-Glucose 1-phosphate <=> ADP + alpha-Maltose 1-phosphate (R11530, EC 2.4.1.342). Catalysed by alpha-maltose-1-phosphate synthase: TBFG_11236.
alpha-Maltose 1-phosphate => Amylose. alpha-Maltose 1-phosphate + Amylose(n) <=> Orthophosphate + Amylose(n+2) (R09994, EC 2.4.99.16). Catalysed by starch synthase (maltosyl-transferring): TBFG_11359.
Cellobiose => D-Glucose. Cellobiose + H2O <=> 2 D-Glucose (R00306, EC 3.2.1.21). Catalysed by beta-glucosidase: TBFG_10187.
Cellulose => Cellodextrin. Cellulose + H2O <=> Cellulose + Cellodextrin (R11307, EC 3.2.1.4). Catalysed by endoglucanase: TBFG_10061, TBFG_11110, TBFG_11111.
Cellodextrin => Cellobiose + D-Glucose. Cellodextrin + (n-2) H2O <=> (n-2) D-Glucose + Cellobiose (R02887, EC 3.2.1.21). Catalysed by beta-glucosidase: TBFG_10187.
Cellodextrin <=> Cellobiose (R11308, EC 3.2.1.4). Catalysed by endoglucanase: TBFG_10061, TBFG_11110, TBFG_11111.
Starch <=> Dextrin + Maltose (R02112, EC 3.2.1.1). Catalysed by maltose alpha-D-glucosyltransferase / alpha-amylase: TBFG_10127.
Maltose => D-Glucose. Maltose + H2O <=> 2 D-Glucose (R00028, EC 3.2.1.20). Catalysed by alpha-glucosidase: TBFG_12496.
Maltose <=> alpha,alpha-Trehalose (R01557, EC 5.4.99.16). Catalysed by maltose alpha-D-glucosyltransferase / alpha-amylase: TBFG_10127.
Maltose => D-Glucose + Amylose. Amylose + n D-Glucose <=> n Maltose (R05196, EC 2.4.1.25). Catalysed by 4-alpha-glucanotransferase: TBFG_11812.
Maltose => alpha-Maltose 1-phosphate. ATP + Maltose <=> ADP + alpha-Maltose 1-phosphate (R09945, EC 2.7.1.175). Catalysed by maltokinase: TBFG_10128.
Maltodextrin => Maltose. Maltodextrin + H2O <=> Maltose (R11262, EC 3.2.1.1). Catalysed by maltose alpha-D-glucosyltransferase / alpha-amylase: TBFG_10127.
Sucrose => D-Glucose + D-Fructose. Sucrose + H2O <=> D-Fructose + D-Glucose (R00801, EC 3.2.1.20). Catalysed by alpha-glucosidase: TBFG_12496.
beta-D-Glucoside => D-Glucose. beta-D-Glucoside + H2O <=> D-Glucose + ROH (R03527, EC 3.2.1.21). Catalysed by beta-glucosidase: TBFG_10187.

Name of this pathway: Starch and sucrose metabolism - Mycobacterium tuberculosis F11
KEGG pathway mtf00500
Class: Metabolism > Carbohydrate metabolism

## Modules complete in this genome
Glycogen biosynthesis, glucose-1P => glycogen/starch (M00854)
